SRR9220250.asm1 (Gibbons-Lab/2021_microbiome_course_data): Transport of unknown mechanism
Organism: an organism or community that the file does not name
5 reactions.
The model file names no subsystems; reactions are grouped by the subsystem or pathway that their identifiers have in BiGG, VMH, KEGG or MetaCyc, so a group may be only a fragment of its pathway.

reaction | equation | compartment | EC | gene rule | PMID
Acetamide transport, extracellular | Acetamide [extracellular space] => Acetamide [cytosol] | several | - | - | -
Release of biotin across the basolatral membrane | Biotin [cytosol] <=> Biotin [extracellular space] | several | - | - | -
DHPt | 4,5-dihydroxy-2,3-pentanedione [cytosol] => 4,5-dihydroxy-2,3-pentanedione [extracellular space] | several | - | - | -
IBTOLt | Isobutanol [cytosol] => Isobutanol [extracellular space] | several | - | - | -
Thiamine transprot (passive - red blood cell) | Thiamin [extracellular space] <=> Thiamin [cytosol] | several | - | - | -